One subsystem of Enterococcus_faecalis (RamanLab/Metabolic-Modelling-of-the-ISS-Microbiome), a genome-scale metabolic model of Enterococcus faecalis: 7 reactions and 17 genes.
The model file names no subsystems; reactions are grouped by the subsystem or pathway that their identifiers have in BiGG, VMH, KEGG or MetaCyc, so a group may be only a fragment of its pathway.

1. Lactose galactohydrolase, EC 3.2.1.23, 3.2.1.108
   H2O + LACT <-> D-Glucose + Galactose  (cytosol)
   Genes: EA94_RS03540

2. Acetyl-CoA:maltose O-acetyltransferase, EC 2.3.1.79
   Acetyl-CoA + Maltose -> CoA + Acetyl-maltose  (cytosol)
   Genes: EA94_RS11315 and EA94_RS13150 and EA94_RS11415

3. D-Mannitol-1-phosphate:NAD+ 5-oxidoreductase, EC 1.1.1.17
   NAD + D-mannitol-1-phosphate <-> NADH + H+ + D-fructose-6-phosphate  (cytosol)
   Genes: EA94_RS08265

4. ATP:D-fructose 6-phosphotransferase, EC 2.7.1.1, 2.7.1.4
   ATP + D-Fructose <-> ADP + H+ + D-fructose-6-phosphate  (cytosol)
   Genes: EA94_RS00740

5. D-mannose-6-phosphate aldose-ketose-isomerase, EC 5.3.1.8
   D-mannose-6-phosphate <-> D-fructose-6-phosphate  (cytosol)
   Genes: EA94_RS06530

6. Arbutin 6-phosphate glucohydrolase, EC 3.2.1.86
   H2O + Arbutin-6P <-> D-glucose-6-phosphate + Quinol  (cytosol)
   Genes: EA94_RS12450 and EA94_RS07835 and EA94_RS12690 and EA94_RS07830 and EA94_RS06565 and EA94_RS07930 and EA94_RS01060 and EA94_RS10645 and EA94_RS02560

7. Glycerone phosphate phosphohydrolase (alkaline optimum), EC 3.1.3.2, 3.1.3.1
   H2O + Glycerone-phosphate -> Phosphate + Glycerone  (cytosol)
   Genes: EA94_RS11495

Genes: EA94_RS03540, EA94_RS11315, EA94_RS13150, EA94_RS11415, EA94_RS08265, EA94_RS00740, EA94_RS12450, EA94_RS07835, EA94_RS12690, EA94_RS07830, EA94_RS06565, EA94_RS07930, EA94_RS01060, EA94_RS10645, EA94_RS02560, EA94_RS06530, EA94_RS11495

Subsystem: Alternate Carbon Metabolism